AGORA2 Salmonella enterica subsp enterica serovar Montevideo str IA 2010008286: Pentose phosphate pathway
Organism: Salmonella enterica subsp enterica serovar Montevideo str IA 2010008286
28 reactions and 28 genes.

- 5-Dehydro-D-gluconate + H+ + NADPH ⇌ D-gluconate + NADP+ in the cytosol. 5-dehydro-D-gluconate reductase (EC 1.1.1.69), encoded by SEEM8286_RS25050.
- ATP + D-gluconate → 6-Phospho-D-gluconate + ADP + H+ in the cytosol. gluconokinase (EC 2.7.1.12), encoded by SEEM8286_RS31685 or SEEM8286_RS25060.
- 6-Phospho-D-gluconate → 2-Dehydro-3-deoxy-D-gluconate 6-phosphate + H2O in the cytosol. 6-phosphogluconate dehydratase (EC 4.2.1.12), encoded by 882868.3.4255_2.peg.
- 2-Dehydro-3-deoxy-D-gluconate 6-phosphate → Glyceraldehyde 3-phosphate + Pyruvate in the cytosol. 2-dehydro-3-deoxy-phosphogluconate aldolase (EC 4.1.2.14), no gene assigned.
- Glyceraldehyde 3-phosphate + Sedoheptulose 7-phosphate ⇌ D-Erythrose 4-phosphate + D-Fructose 6-phosphate in the cytosol. Transaldolase (EC 2.2.1.2), encoded by 882868.3.2516_41.peg or 882868.3.2815_41.peg or 882868.3.466_41.peg.
- Sedoheptulose 1,7-bisphosphate ⇌ Dihydroxyacetone phosphate + D-Erythrose 4-phosphate in the cytosol. Sedoheptulose 1,7-bisphosphate D-glyceraldehyde-3-phosphate-lyase (EC 4.1.2.13), encoded by SEEM8286_RS28440 or SEEM8286_RS44795.
- D-Erythrose 4-phosphate + D-xylulose 5-phosphate(2-) ⇌ D-Fructose 6-phosphate + Glyceraldehyde 3-phosphate in the cytosol. Transketolase (EC 2.2.1.1), encoded by 882868.3.1046_42.peg or 882868.3.2515_42.peg or 882868.3.2716_44.peg or 882868.3.2717_43.peg.
- alpha-D-Ribose 5-phosphate + D-xylulose 5-phosphate(2-) ⇌ Glyceraldehyde 3-phosphate + Sedoheptulose 7-phosphate in the cytosol. Transketolase (EC 2.2.1.1), encoded by 882868.3.1046_42.peg or 882868.3.2515_42.peg or 882868.3.2716_44.peg or 882868.3.2717_43.peg.
- ATP + Sedoheptulose 7-phosphate → ADP + H+ + Sedoheptulose 1,7-bisphosphate in the cytosol. ATPSedoheptulose 7-phosphate 1-phosphotransferase (EC 2.7.1.11), encoded by SEEM8286_RS36990.
- 6-Phospho-D-gluconate + NADP+ → CO2 + NADPH + D-ribulose 5-phosphate(2-) in the cytosol. Phosphogluconate Dehydrogenase (EC 1.1.1.351, 1.1.1.44), encoded by 882868.3.4451_18.peg.
- D-ribulose 5-phosphate(2-) ⇌ D-xylulose 5-phosphate(2-) in the cytosol. Ribulose 5-Phosphate 3-Epimerase (EC 5.1.3.1), encoded by SEEM8286_RS31945 or SEEM8286_RS36905.
- alpha-D-Ribose 5-phosphate ⇌ D-ribulose 5-phosphate(2-) in the cytosol. Ribose-5-Phosphate Isomerase (EC 5.3.1.6), encoded by SEEM8286_RS28465.
- ATP + 2-deoxy-D-ribose → 2-deoxy-D-ribose 5-phosphate(2-) + ADP + H+ in the cytosol. Deoxyribokinase (EC 2.7.1.15), encoded by SEEM8286_RS38085 or SEEM8286_RS30395.
- 2-deoxy-D-ribose 5-phosphate(2-) → Acetaldehyde + Glyceraldehyde 3-phosphate in the cytosol. Deoxyribose-Phosphate Aldolase (EC 4.1.2.4), no gene assigned.
- 2-Deoxy-D-ribose 1-phosphate ⇌ 2-deoxy-D-ribose 5-phosphate(2-) in the cytosol. 2-Deoxy-D-Ribose 1-Phosphate 1, 5-Phosphomutase Ec:5.4.2.7, encoded by SEEM8286_RS25480.
- D-Glucose 6-phosphate + NADP+ → 6-phospho-D-glucono-1,5-lactone + H+ + NADPH in the cytosol. glucose 6-phosphate dehydrogenase, encoded by SEEM8286_RS43615.
- 6-phospho-D-glucono-1,5-lactone + H2O → 6-Phospho-D-gluconate + H+ in the cytosol. 6-Phosphogluconolactonase (EC 3.1.1.31), encoded by 882868.3.3152_32.peg.
- D-glucose [periplasm] + H2O [periplasm] + Ubiquinone-8 [cytosol] → D-gluconate [periplasm] + H+ [periplasm] + Ubiquinol-8 [cytosol]. Glucose dehydrogenase (ubiquinone-8 as acceptor), periplasmatic, no gene assigned.
- beta D-glucose + Menaquinone 8 ⇌ Gluconolactone + Menaquinol 8 in the cytosol. beta-D-Glucose:quinone 1-oxoreductase (menaquinone), encoded by 882868.3.3229_17.peg.
- beta D-glucose + Ubiquinone-8 → Gluconolactone + Ubiquinol-8 in the cytosol. beta-D-Glucose:quinone 1-oxoreductase (ubiquinone), irreversible, encoded by 882868.3.3229_17.peg.
- 5-Dehydro-D-gluconate + H+ + NADH ⇌ L-Idonate + NAD+ in the cytosol. L-idonate 5-dehydrogenase (EC 1.1.1.264), encoded by SEEM8286_RS25055.
- 5-Dehydro-D-gluconate + H+ + NADPH → L-Idonate + NADP+ in the cytosol. L-indonate 5-dehydrogenase (NADP) (EC 1.1.1.264), encoded by SEEM8286_RS25055.
- alpha-D-Ribose 1-phosphate ⇌ alpha-D-Ribose 5-phosphate in the cytosol. Phosphopentomutase (EC 5.4.2.-, 5.4.2.2, 5.4.2.7), encoded by SEEM8286_RS25480.
- ATP + alpha-D-Ribose 5-phosphate ⇌ AMP + H+ + 5-Phospho-alpha-D-ribose 1-diphosphate in the cytosol. Phosphoribosylpyrophosphate Synthetase (EC 2.7.6.1), encoded by SEEM8286_RS43105.
- ATP + D-ribose → ADP + H+ + alpha-D-Ribose 5-phosphate in the cytosol. Ribokinase (EC 2.7.1.15), encoded by SEEM8286_RS38085 or SEEM8286_RS30395.
- ATP + D-ribulose → ADP + H+ + D-ribulose 5-phosphate(2-) in the cytosol. D-Ribulokinase (EC 2.7.1.47), encoded by SEEM8286_RS26100.
- ATP + L-Ribulose → ADP + H+ + L-Ribulose 5-phosphate in the cytosol. L-ribulokinase (L-ribulose) (EC 2.7.1.16), encoded by SEEM8286_RS26100.
- ATP + D-xylulose → ADP + H+ + D-xylulose 5-phosphate(2-) in the cytosol. Xylulokinase (EC 2.7.1.17), encoded by SEEM8286_RS31020.

Genes: SEEM8286_RS25050, SEEM8286_RS38085, SEEM8286_RS30395, 882868.3.4255_2.peg, SEEM8286_RS28440, SEEM8286_RS44795, SEEM8286_RS43615, 882868.3.4451_18.peg, SEEM8286_RS31685, SEEM8286_RS25060, 882868.3.3229_17.peg, SEEM8286_RS25055, SEEM8286_RS36990, 882868.3.3152_32.peg, SEEM8286_RS25480, SEEM8286_RS43105, SEEM8286_RS26100, SEEM8286_RS31945, SEEM8286_RS36905, SEEM8286_RS28465, 882868.3.2516_41.peg, 882868.3.2815_41.peg, 882868.3.466_41.peg, 882868.3.1046_42.peg, 882868.3.2515_42.peg, 882868.3.2716_44.peg, 882868.3.2717_43.peg, SEEM8286_RS31020